A KEGG organism pathway
Organism: Herbaspirillum sp. meg3 (Prokaryotes > Bacteria > Betaproteobacteria > Herbaspirillum) (part 2 of 2)
Genes are placed on KEGG's reference pathway by orthology. The organism may not use every step.

Further reactions:
Prephenate <=> L-Arogenate. Oxaloacetate + L-Arogenate <=> L-Aspartate + Prephenate (R01731, EC 2.6.1.57). Catalysed by aromatic-amino-acid transaminase: hmeg3_08060.
L-Arogenate <=> L-Phenylalanine. L-Arogenate <=> L-Phenylalanine + H2O + CO2 (R00691, EC 4.2.1.51, 4.2.1.91). Catalysed by cyclohexadienyl dehydratase: hmeg3_02475; chorismate mutase / prephenate dehydratase: pheA.
L-Glutamate + L-Cysteine => gamma-L-Glutamyl-L-cysteine. ATP + L-Glutamate + L-Cysteine <=> ADP + Orthophosphate + gamma-L-Glutamyl-L-cysteine (R00894, EC 6.3.2.2). Catalysed by glutamate---cysteine ligase: hmeg3_17590, gshA (hmeg3_23000).
L-Histidine => Hercynine. L-Histidine + 3 S-Adenosyl-L-methionine + H+ <=> Hercynine + 3 S-Adenosyl-L-homocysteine (R01169, EC 2.1.1.44). Catalysed by L-histidine Nalpha-methyltransferase: egtD (hmeg3_06945).
trans,trans-Farnesyl diphosphate <=> di-trans,poly-cis-Undecaprenyl diphosphate. trans,trans-Farnesyl diphosphate + 8 Isopentenyl diphosphate <=> di-trans,poly-cis-Undecaprenyl diphosphate + 8 Diphosphate (R06447, EC 2.5.1.31). Catalysed by undecaprenyl diphosphate synthase: uppS (hmeg3_09955).
trans,trans-Farnesyl diphosphate <=> all-trans-Octaprenyl diphosphate. trans,trans-Farnesyl diphosphate + 5 Isopentenyl diphosphate <=> all-trans-Octaprenyl diphosphate + 5 Diphosphate (R09248, EC 2.5.1.90). Catalysed by octaprenyl-diphosphate synthase: hmeg3_21890.
S-Farnesyl protein <=> Protein C-terminal S-farnesyl-L-cysteine. S-Farnesyl protein + H2O <=> Protein C-terminal S-farnesyl-L-cysteine + Peptide (R09845, EC 3.4.24.84). Catalysed by STE24 endopeptidase: hmeg3_06895.
Acyl-carrier protein + Malonyl-CoA <=> Malonyl-[acyl-carrier protein]. Malonyl-CoA + Acyl-carrier protein <=> CoA + Malonyl-[acyl-carrier protein] (R01626, EC 2.3.1.39). Catalysed by [acyl-carrier-protein] S-malonyltransferase: hmeg3_12660, fabD (hmeg3_16740).
Acetyl-CoA <=> Malonyl-CoA. ATP + Acetyl-CoA + HCO3- <=> ADP + Orthophosphate + Malonyl-CoA (R00742, EC 6.4.1.2). Catalysed by acetyl-CoA carboxylase, biotin carboxylase subunit: accC (hmeg3_21760); acetyl-CoA carboxylase carboxyl transferase subunit alpha: hmeg3_09015; acetyl-CoA carboxylase carboxyl transferase subunit beta: hmeg3_17205; acetyl-CoA carboxylase biotin carboxyl carrier protein: accB (hmeg3_21755).
Acetaldehyde <=> Acetate. Acetaldehyde + NAD+ + H2O <=> Acetate + NADH + H+ (R00710, EC 1.2.1.3). Catalysed by aldehyde dehydrogenase (NAD+): hmeg3_03795, hmeg3_10690, hmeg3_18145.
Acetate <=> Acetyl-CoA. ATP + Acetate + CoA <=> AMP + Diphosphate + Acetyl-CoA (R00235, EC 6.2.1.1). Catalysed by acetyl-CoA synthetase: hmeg3_05060, acs (hmeg3_15885).
Propanoyl-CoA + Acetyl-CoA <=> 2-Methylacetoacetyl-CoA. Propanoyl-CoA + Acetyl-CoA <=> CoA + 2-Methylacetoacetyl-CoA (R00927, EC 2.3.1.16). Catalysed by acetyl-CoA acyltransferase: hmeg3_22345.
Malonyl-CoA <=> Dodecanoyl-[acyl-carrier protein]. Malonyl-CoA + Acetyl-CoA <=> Dodecanoyl-[acyl-carrier protein] (R11671). Catalysed by 3-oxoacyl-[acyl-carrier protein] reductase: hmeg3_04110, hmeg3_04425, fabG (hmeg3_10685), hmeg3_12940, hmeg3_16255, fabG (hmeg3_16735), hmeg3_17395, hmeg3_20935, hmeg3_24040; enoyl-[acyl-carrier protein] reductase I: hmeg3_06985; [acyl-carrier-protein] S-malonyltransferase: hmeg3_12660, fabD.
4-Hydroxybenzoyl-CoA <=> 4-Hydroxybenzoate. 4-Hydroxybenzoyl-CoA + H2O <=> 4-Hydroxybenzoate + CoA (R01301, EC 3.1.2.23). Catalysed by 4-hydroxybenzoyl-CoA thioesterase: hmeg3_01110.
L-Aspartate <=> Oxaloacetate. L-Aspartate + 2-Oxoglutarate <=> Oxaloacetate + L-Glutamate (R00355, EC 2.6.1.1). Catalysed by aspartate aminotransferase: hmeg3_23520.
Pyruvate <=> Phosphoenolpyruvate. ATP + Pyruvate + H2O <=> AMP + Phosphoenolpyruvate + Orthophosphate (R00199, EC 2.7.9.2). Catalysed by pyruvate, water dikinase: hmeg3_10025.
Pyruvate <=> Phosphoenolpyruvate. ATP + Pyruvate <=> ADP + Phosphoenolpyruvate (R00200, EC 2.7.1.40). Catalysed by pyruvate kinase: pyk (hmeg3_17035), pyk (hmeg3_20080).
Pyruvate <=> Acetyl-CoA. Pyruvate + CoA + NAD+ <=> Acetyl-CoA + CO2 + NADH + H+ (R00209, EC 1.2.1.104). Catalysed by pyruvate dehydrogenase E1 component: hmeg3_04000, aceE (hmeg3_17570); dihydrolipoyl dehydrogenase: lpdA; pyruvate dehydrogenase E2 component (dihydrolipoyllysine-residue acetyltransferase): aceF (hmeg3_17565).
Oxaloacetate <=> Phosphoenolpyruvate. GTP + Oxaloacetate <=> GDP + Phosphoenolpyruvate + CO2 (R00431, EC 4.1.1.32). Catalysed by phosphoenolpyruvate carboxykinase (GTP): hmeg3_02760.
Oxaloacetate <=> Phosphoenolpyruvate. ITP + Oxaloacetate <=> IDP + Phosphoenolpyruvate + CO2 (R00726, EC 4.1.1.32). Catalysed by phosphoenolpyruvate carboxykinase (GTP): hmeg3_02760.
4-Coumarate <=> 4-Hydroxystyrene. 4-Coumarate <=> 4-Hydroxystyrene + CO2 (R02952, EC 4.1.1.102). Catalysed by flavin prenyltransferase: hmeg3_04010.
Sinapyl alcohol <=> Syringyl lignin (R03919, EC 1.11.1.21). Catalysed by catalase-peroxidase: katG (hmeg3_22375).
3,4-Dihydroxy-L-phenylalanine <=> Dopamine. 3,4-Dihydroxy-L-phenylalanine <=> Dopamine + CO2 (R02080, EC 4.1.1.28). Catalysed by aromatic-L-amino-acid/L-tryptophan decarboxylase: hmeg3_01540.
L-Tyrosine <=> 3-(4-Hydroxyphenyl)pyruvate. L-Tyrosine + 2-Oxoglutarate <=> 3-(4-Hydroxyphenyl)pyruvate + L-Glutamate (R00734, EC 2.6.1.1, 2.6.1.57, 2.6.1.9). Catalysed by aspartate aminotransferase: hmeg3_23520; histidinol-phosphate aminotransferase: hmeg3_00500, hmeg3_03490, hmeg3_17985; aromatic-amino-acid transaminase: hmeg3_08060.
L-Tyrosine <=> Tyramine. L-Tyrosine <=> Tyramine + CO2 (R00736, EC 4.1.1.28). Catalysed by aromatic-L-amino-acid/L-tryptophan decarboxylase: hmeg3_01540.
Coniferyl alcohol <=> Guaiacyl lignin (R02596, EC 1.11.1.21). Catalysed by catalase-peroxidase: katG.
4-Coumaryl alcohol <=> p-Hydroxyphenyl lignin (R04007, EC 1.11.1.21). Catalysed by catalase-peroxidase: katG.
Dimethylallyl diphosphate <=> tRNA containing 6-isopentenyladenosine. Dimethylallyl diphosphate + tRNA adenine <=> Diphosphate + tRNA containing 6-isopentenyladenosine (R01122, EC 2.5.1.75). Catalysed by tRNA dimethylallyltransferase: hmeg3_19780.
Dimethylallyl diphosphate <=> 1-Hydroxy-2-methyl-2-butenyl 4-diphosphate. Dimethylallyl diphosphate + 2 Oxidized ferredoxin + H2O <=> 1-Hydroxy-2-methyl-2-butenyl 4-diphosphate + 2 Reduced ferredoxin + 2 H+ (R08210, EC 1.17.7.4). Catalysed by 4-hydroxy-3-methylbut-2-en-1-yl diphosphate reductase: hmeg3_18300.
Menaquinone <=> Menaquinol. Menaquinone + H+ + NADH <=> Menaquinol + NAD+ (R02964, EC 1.6.5.2). Catalysed by NAD(P)H dehydrogenase (quinone): hmeg3_23205; NAD(P)H dehydrogenase (quinone): wrbA (hmeg3_17295), hmeg3_18935; NAD(P)H dehydrogenase (quinone): hmeg3_15665.
Phylloquinol <=> Phylloquinone. Phylloquinone + NADH + H+ <=> Phylloquinol + NAD+ (R03816, EC 1.6.5.2). Catalysed by NAD(P)H dehydrogenase (quinone): hmeg3_23205; NAD(P)H dehydrogenase (quinone): wrbA, hmeg3_18935; NAD(P)H dehydrogenase (quinone): hmeg3_15665.
L-Valine <=> 3-Methyl-2-oxobutanoic acid. L-Valine + Pyruvate <=> 3-Methyl-2-oxobutanoic acid + L-Alanine (R01215, EC 2.6.1.66). Catalysed by alanine-synthesizing transaminase: hmeg3_08465.
2-Oxoglutarate <=> Succinyl-CoA. 2-Oxoglutarate + CoA + NAD+ <=> Succinyl-CoA + CO2 + NADH + H+ (R08549, EC 1.2.1.105). Catalysed by 2-oxoglutarate dehydrogenase E1 component: hmeg3_08780; dihydrolipoyl dehydrogenase: lpdA; 2-oxoglutarate dehydrogenase E2 component (dihydrolipoamide succinyltransferase): hmeg3_08785.
L-Glutamate <=> 2-Oxoglutarate. 2 L-Glutamate + NADP+ <=> L-Glutamine + 2-Oxoglutarate + NADPH + H+ (R00114, EC 1.4.1.13). Catalysed by glutamate synthase (NADPH) large chain: hmeg3_04280; glutamate synthase (NADPH) small chain: gltD (hmeg3_04285).
L-Glutamate <=> L-Glutamyl 5-phosphate. ATP + L-Glutamate <=> ADP + L-Glutamyl 5-phosphate (R00239, EC 2.7.2.11). Catalysed by glutamate 5-kinase: hmeg3_21870.
L-Glutamate <=> N-Acetyl-L-glutamate. Acetyl-CoA + L-Glutamate <=> CoA + N-Acetyl-L-glutamate (R00259, EC 2.3.1.1). Catalysed by glutamate N-acetyltransferase / amino-acid N-acetyltransferase: hmeg3_21945; amino-acid N-acetyltransferase: hmeg3_17775.
N-Acetyl-L-glutamate <=> N-Acetyl-L-glutamate 5-phosphate. ATP + N-Acetyl-L-glutamate <=> ADP + N-Acetyl-L-glutamate 5-phosphate (R02649, EC 2.7.2.8). Catalysed by acetylglutamate kinase: argB (hmeg3_02820).
Uroporphyrinogen I <=> Coproporphyrinogen I. Uroporphyrinogen I <=> Coproporphyrinogen I + 4 CO2 (R04972, EC 4.1.1.37). Catalysed by uroporphyrinogen decarboxylase: hmeg3_02480.
Protoporphyrin <=> Magnesium protoporphyrin. ATP + Protoporphyrin + Magnesium cation + H2O <=> ADP + Orthophosphate + Magnesium protoporphyrin + 2 H+ (R03877, EC 6.6.1.1). Catalysed by magnesium chelatase subunit D: hmeg3_12435.
Heme <=> Heme O. Heme + H2O + trans,trans-Farnesyl diphosphate <=> Heme O + Diphosphate (R07411, EC 2.5.1.141). Catalysed by heme o synthase: hmeg3_03330.
Heme O <=> Heme A. Heme O + H2O + 2 Acceptor <=> Heme A + 2 Reduced acceptor (R07412, EC 1.17.99.9). Catalysed by heme a synthase: hmeg3_03325.
3-Phospho-D-glycerate <=> 3-Phospho-D-glyceroyl phosphate. ATP + 3-Phospho-D-glycerate <=> ADP + 3-Phospho-D-glyceroyl phosphate (R01512, EC 2.7.2.3). Catalysed by phosphoglycerate kinase: pgk (hmeg3_20085).
3-Phospho-D-glycerate <=> 3-Phosphonooxypyruvate. 3-Phospho-D-glycerate + NAD+ <=> 3-Phosphonooxypyruvate + NADH + H+ (R01513, EC 1.1.1.95). Catalysed by D-3-phosphoglycerate dehydrogenase / 2-oxoglutarate reductase: hmeg3_02745, hmeg3_05920.
L-Serine <=> Pyruvate. L-Serine <=> Pyruvate + Ammonia (R00220, EC 4.3.1.19). Catalysed by threonine dehydratase: ilvA (hmeg3_04360), hmeg3_07620, hmeg3_23875, hmeg3_24390.
L-Serine <=> O-Phospho-L-serine. O-Phospho-L-serine + H2O <=> L-Serine + Orthophosphate (R00582, EC 3.1.3.3). Catalysed by phosphoserine phosphatase: serB (hmeg3_08525).
O-Phospho-L-serine <=> 3-Phosphonooxypyruvate. O-Phospho-L-serine + 2-Oxoglutarate <=> 3-Phosphonooxypyruvate + L-Glutamate (R04173, EC 2.6.1.52). Catalysed by phosphoserine aminotransferase: hmeg3_17995.
L-Cystathionine <=> L-Homocysteine. L-Cystathionine + H2O <=> L-Homocysteine + Ammonia + Pyruvate (R01286, EC 4.4.1.13). Catalysed by cysteine-S-conjugate beta-lyase: hmeg3_08665.
L-Homocysteine <=> L-Methionine. 5-Methyltetrahydrofolate + L-Homocysteine <=> Tetrahydrofolate + L-Methionine (R00946, EC 2.1.1.13). Catalysed by 5-methyltetrahydrofolate--homocysteine methyltransferase: hmeg3_02540.
2-(2'-Methylthio)ethylmalic acid <=> 3-(2'-Methylthio)ethylmalic acid (R08620, EC 4.2.1.170). Catalysed by 3-isopropylmalate/(R)-2-methylmalate dehydratase large subunit: leuC, hmeg3_20915.
2-Oxo-5-methylthiopentanoic acid <=> Homomethionine. 2-Oxo-5-methylthiopentanoic acid + L-Amino acid <=> Homomethionine + 2-Oxo acid (R08622, EC 2.6.1.-). Catalysed by branched-chain amino acid aminotransferase: hmeg3_20100.
L-Homocysteine <=> L-Methionine. 5-Methyltetrahydropteroyltri-L-glutamate + L-Homocysteine <=> Tetrahydropteroyltri-L-glutamate + L-Methionine (R04405, EC 2.1.1.14). Catalysed by 5-methyltetrahydropteroyltriglutamate--homocysteine methyltransferase: hmeg3_23910.
D-Glycerate <=> 2-Phospho-D-glycerate. D-Glycerate + ATP <=> 2-Phospho-D-glycerate + ADP (R08572, EC 2.7.1.165). Catalysed by glycerate 2-kinase: hmeg3_07875; glycerate 2-kinase: hmeg3_17040.
2-Phospho-D-glycerate <=> Phosphoenolpyruvate. 2-Phospho-D-glycerate <=> Phosphoenolpyruvate + H2O (R00658, EC 4.2.1.11). Catalysed by enolase 1/2/3: hmeg3_09275.
2-Phospho-D-glycerate <=> 3-Phospho-D-glycerate (R01518, EC 5.4.2.11). Catalysed by 2,3-bisphosphoglycerate-dependent phosphoglycerate mutase: gpmA (hmeg3_22580); 2,3-bisphosphoglycerate-dependent phosphoglycerate mutase: hmeg3_21660.
Ammonia <=> L-Glutamine. L-Glutamine + H2O <=> L-Glutamate + Ammonia (R00256, EC 3.5.1.38, 6.3.5.5). Catalysed by carbamoyl-phosphate synthase large subunit: carB; carbamoyl-phosphate synthase small subunit: hmeg3_06520; glutamin-(asparagin-)ase: hmeg3_17630.
L-Proline <=> (S)-1-Pyrroline-5-carboxylate. L-Proline + NAD+ <=> (S)-1-Pyrroline-5-carboxylate + NADH + H+ (R01248, EC 1.5.1.2). Catalysed by pyrroline-5-carboxylate reductase: hmeg3_04935.
L-Proline <=> (S)-1-Pyrroline-5-carboxylate. L-Proline + NADP+ <=> (S)-1-Pyrroline-5-carboxylate + NADPH + H+ (R01251, EC 1.5.1.2). Catalysed by pyrroline-5-carboxylate reductase: hmeg3_04935.
L-Proline <=> (S)-1-Pyrroline-5-carboxylate. L-Proline + Quinone <=> (S)-1-Pyrroline-5-carboxylate + Hydroquinone (R01253, EC 1.5.5.2). Catalysed by RHH-type transcriptional regulator, proline utilization regulon repressor / proline dehydrogenase / delta 1-pyrroline-5-carboxylate dehydrogenase: putA (hmeg3_22490).
ATP + Glycerol <=> ADP + sn-Glycerol 3-phosphate (R00847, EC 2.7.1.30). Catalysed by glycerol kinase: glpK (hmeg3_22465).
Links D-Glyceraldehyde and D-Glycerate. D-Glyceraldehyde + NAD+ + H2O <=> D-Glycerate + NADH + H+ (R01752, EC 1.2.1.3). Catalysed by aldehyde dehydrogenase (NAD+): hmeg3_03795, hmeg3_10690, hmeg3_18145.
Phosphatidate <=> CDP-diacylglycerol. CDP-diacylglycerol + H2O <=> CMP + Phosphatidate (R01797, EC 3.6.1.26). Catalysed by CDP-diacylglycerol pyrophosphatase: hmeg3_22290.
CDP-diacylglycerol <=> Phosphatidylserine. CDP-diacylglycerol + L-Serine <=> CMP + Phosphatidylserine (R01800, EC 2.7.8.8). Catalysed by CDP-diacylglycerol---serine O-phosphatidyltransferase: pssA (hmeg3_13935).
Phosphatidylserine <=> Phosphatidylethanolamine. Phosphatidylserine <=> Phosphatidylethanolamine + CO2 (R02055, EC 4.1.1.65). Catalysed by phosphatidylserine decarboxylase: hmeg3_13940.
Phosphatidate <=> CDP-diacylglycerol. CTP + Phosphatidate <=> Diphosphate + CDP-diacylglycerol (R01799, EC 2.7.7.41). Catalysed by phosphatidate cytidylyltransferase: hmeg3_09960.
Phosphatidate <=> 1-Acyl-sn-glycerol 3-phosphate. Phosphatidate + CoA <=> 1-Acyl-sn-glycerol 3-phosphate + Acyl-CoA (R02241, EC 2.3.1.51). Catalysed by 1-acyl-sn-glycerol-3-phosphate acyltransferase: hmeg3_19865, hmeg3_21370.
ADP <=> ATP. ATP + NDP <=> ADP + Nucleoside triphosphate (R00331, EC 2.7.4.6). Catalysed by nucleoside-diphosphate kinase: hmeg3_08850.
L-Glutamate 5-semialdehyde <=> L-Glutamyl 5-phosphate. L-Glutamate 5-semialdehyde + Orthophosphate + NADP+ <=> L-Glutamyl 5-phosphate + NADPH + H+ (R03313, EC 1.2.1.41). Catalysed by glutamate-5-semialdehyde dehydrogenase: hmeg3_20495.
N-Acetyl-L-glutamate 5-semialdehyde <=> N-Acetyl-L-glutamate 5-phosphate. N-Acetyl-L-glutamate 5-semialdehyde + Orthophosphate + NADP+ <=> N-Acetyl-L-glutamate 5-phosphate + NADPH + H+ (R03443, EC 1.2.1.38). Catalysed by N-acetyl-gamma-glutamyl-phosphate reductase: hmeg3_04720, argC (hmeg3_12725).
L-Ornithine <=> L-Proline. L-Ornithine <=> L-Proline + Ammonia (R00671, EC 4.3.1.12). Catalysed by ornithine cyclodeaminase: hmeg3_14350.
sn-Glycerol 3-phosphate <=> Glycerone phosphate. sn-Glycerol 3-phosphate + NAD+ <=> Glycerone phosphate + NADH + H+ (R00842, EC 1.1.1.94). Catalysed by glycerol-3-phosphate dehydrogenase (NAD(P)+): hmeg3_22605.
sn-Glycerol 3-phosphate <=> Glycerone phosphate. sn-Glycerol 3-phosphate + NADP+ <=> Glycerone phosphate + NADPH + H+ (R00844, EC 1.1.1.94). Catalysed by glycerol-3-phosphate dehydrogenase (NAD(P)+): hmeg3_22605.
sn-Glycerol 3-phosphate <=> Glycerone phosphate. sn-Glycerol 3-phosphate + FAD <=> Glycerone phosphate + FADH2 (R00848, EC 1.1.5.3). Catalysed by glycerol-3-phosphate dehydrogenase: hmeg3_15200.
sn-Glycerol 3-phosphate <=> 1-Acyl-sn-glycerol 3-phosphate. Acyl phosphate + sn-Glycerol 3-phosphate <=> 1-Acyl-sn-glycerol 3-phosphate + Orthophosphate (R12241, EC 2.3.1.275). Catalysed by acyl phosphate:glycerol-3-phosphate acyltransferase: hmeg3_19675.
D-Ribulose 5-phosphate <=> D-Xylulose 5-phosphate (R01529, EC 5.1.3.1). Catalysed by ribulose-phosphate 3-epimerase: hmeg3_04460.
2-Polyprenyl-6-methoxyphenol <=> 2-Polyprenyl-6-methoxy-1,4-benzoquinone. 2-Polyprenyl-6-methoxyphenol + Oxygen <=> 2-Polyprenyl-6-methoxy-1,4-benzoquinone + H2O (R08773, EC 1.14.13.-). Catalysed by 2-octaprenyl-6-methoxyphenol hydroxylase: hmeg3_19930.
2-Polyprenyl-6-methoxy-1,4-benzoquinone <=> 2-Polyprenyl-3-methyl-6-methoxy-1,4-benzoquinone. 2-Polyprenyl-6-methoxy-1,4-benzoquinone + S-Adenosyl-L-methionine <=> 2-Polyprenyl-3-methyl-6-methoxy-1,4-benzoquinone + S-Adenosyl-L-homocysteine (R08774). Catalysed by demethylmenaquinone methyltransferase / 2-methoxy-6-polyprenyl-1,4-benzoquinol methylase: hmeg3_04395.
2-Polyprenyl-3-methyl-6-methoxy-1,4-benzoquinone <=> 2-Polyprenyl-3-methyl-5-hydroxy-6-methoxy-1,4-benzoquinone. 2-Polyprenyl-3-methyl-6-methoxy-1,4-benzoquinone + Reduced acceptor + Oxygen <=> 2-Polyprenyl-3-methyl-5-hydroxy-6-methoxy-1,4-benzoquinone + Acceptor + H2O (R08775, EC 1.14.13.-). Catalysed by 3-demethoxyubiquinol 3-hydroxylase: hmeg3_04700.
D-Fructose 1,6-bisphosphate <=> Glycerone phosphate + D-Glyceraldehyde 3-phosphate (R01068, EC 4.1.2.13). Catalysed by fructose-bisphosphate aldolase, class II: hmeg3_20075.
D-Glyceraldehyde 3-phosphate <=> Glycerone phosphate (R01015, EC 5.3.1.1). Catalysed by triosephosphate isomerase (TIM): hmeg3_13800.
D-Glyceraldehyde 3-phosphate <=> 3-Phospho-D-glyceroyl phosphate. D-Glyceraldehyde 3-phosphate + Orthophosphate + NAD+ <=> 3-Phospho-D-glyceroyl phosphate + NADH + H+ (R01061, EC 1.2.1.12). Catalysed by glyceraldehyde 3-phosphate dehydrogenase (phosphorylating): gap (hmeg3_06795).
D-Glyceraldehyde 3-phosphate + D-Fructose 6-phosphate <=> D-Erythrose 4-phosphate + D-Xylulose 5-phosphate. D-Fructose 6-phosphate + D-Glyceraldehyde 3-phosphate <=> D-Erythrose 4-phosphate + D-Xylulose 5-phosphate (R01067, EC 2.2.1.1). Catalysed by transketolase: tkt (hmeg3_06785), hmeg3_21570, hmeg3_21575.
D-Glyceraldehyde 3-phosphate + Sedoheptulose 7-phosphate <=> D-Xylulose 5-phosphate + D-Ribose 5-phosphate. Sedoheptulose 7-phosphate + D-Glyceraldehyde 3-phosphate <=> D-Ribose 5-phosphate + D-Xylulose 5-phosphate (R01641, EC 2.2.1.1). Catalysed by transketolase: tkt, hmeg3_21570, hmeg3_21575.
D-Ribose 5-phosphate <=> 5-Phospho-alpha-D-ribose 1-diphosphate. ATP + D-Ribose 5-phosphate <=> AMP + 5-Phospho-alpha-D-ribose 1-diphosphate (R01049, EC 2.7.6.1). Catalysed by ribose-phosphate pyrophosphokinase: hmeg3_04300.
D-Ribose 5-phosphate <=> D-Ribulose 5-phosphate (R01056, EC 5.3.1.6). Catalysed by ribose 5-phosphate isomerase A: hmeg3_17790.
D-Glyceraldehyde 3-phosphate + Sedoheptulose 7-phosphate <=> D-Erythrose 4-phosphate + D-Fructose 6-phosphate. Sedoheptulose 7-phosphate + D-Glyceraldehyde 3-phosphate <=> D-Erythrose 4-phosphate + D-Fructose 6-phosphate (R08575, EC 2.2.1.2). Catalysed by transaldolase: tal (hmeg3_17875).
D-Fructose 6-phosphate <=> D-Fructose 1,6-bisphosphate. D-Fructose 1,6-bisphosphate + H2O <=> D-Fructose 6-phosphate + Orthophosphate (R00762, EC 3.1.3.11). Catalysed by fructose-1,6-bisphosphatase I: hmeg3_18770.
L-2-Aminoadipate <=> 2-Oxoadipate. L-2-Aminoadipate + 2-Oxoglutarate <=> 2-Oxoadipate + L-Glutamate (R01939, EC 2.6.1.39). Catalysed by 2-aminoadipate transaminase: hmeg3_07645.
2-Oxoadipate <=> Glutaryl-CoA. 2-Oxoadipate + CoA + NAD+ <=> Glutaryl-CoA + CO2 + NADH + H+ (R01933, EC 1.2.1.-). Catalysed by dihydrolipoyl dehydrogenase: lpdA; 2-oxoglutarate dehydrogenase E2 component (dihydrolipoamide succinyltransferase): hmeg3_08785.
Indole <=> L-Tryptophan. L-Serine + Indole <=> L-Tryptophan + H2O (R00674, EC 4.2.1.20). Catalysed by tryptophan synthase alpha chain: hmeg3_17210; tryptophan synthase beta chain: trpB.
L-Arginine <=> Urea + L-Ornithine. L-Arginine + H2O <=> L-Ornithine + Urea (R00551, EC 3.5.3.1). Catalysed by arginase: rocF (hmeg3_14345).
Urea-1-carboxylate <=> CO2. Urea-1-carboxylate + H2O <=> 2 CO2 + 2 Ammonia (R00005, EC 3.5.1.54). Catalysed by allophanate hydrolase: atzF (hmeg3_06765).
L-Arginine <=> Agmatine. L-Arginine <=> Agmatine + CO2 (R00566, EC 4.1.1.19). Catalysed by arginine decarboxylase: hmeg3_17735.
Agmatine <=> Putrescine. Agmatine + H2O <=> Putrescine + Urea (R01157, EC 3.5.3.11). Catalysed by agmatinase: hmeg3_05750.
Prephenate <=> 3-(4-Hydroxyphenyl)pyruvate. Prephenate + NAD+ <=> 3-(4-Hydroxyphenyl)pyruvate + CO2 + NADH + H+ (R01728, EC 1.3.1.12). Catalysed by prephenate dehydrogenase: hmeg3_17980.
Isocitrate <=> Oxalosuccinate. Isocitrate + NADP+ <=> Oxalosuccinate + NADPH + H+ (R01899, EC 1.1.1.42). Catalysed by isocitrate dehydrogenase: hmeg3_06625, hmeg3_23380.
Oxalosuccinate <=> 2-Oxoglutarate. Oxalosuccinate <=> 2-Oxoglutarate + CO2 (R00268, EC 1.1.1.42). Catalysed by isocitrate dehydrogenase: hmeg3_06625, hmeg3_23380.
(S)-Malate <=> Fumarate. (S)-Malate <=> Fumarate + H2O (R01082, EC 4.2.1.2). Catalysed by fumarate hydratase, class I: hmeg3_15895; fumarate hydratase, class II: fumC (hmeg3_16005), fumC (hmeg3_16340).
D-Glucose 1-phosphate <=> alpha-D-Glucose 6-phosphate (R00959, EC 5.4.2.2). Catalysed by phosphoglucomutase: hmeg3_12485; phosphomannomutase / phosphoglucomutase: hmeg3_21155.
alpha-D-Glucose 6-phosphate <=> beta-D-Glucose 6-phosphate (R02739, EC 5.1.3.15, 5.3.1.9). Catalysed by glucose-6-phosphate 1-epimerase: hmeg3_20785; glucose-6-phosphate isomerase: hmeg3_17855.
beta-D-Glucose 6-phosphate <=> D-Glucono-1,5-lactone 6-phosphate. beta-D-Glucose 6-phosphate + NADP+ <=> D-Glucono-1,5-lactone 6-phosphate + NADPH + H+ (R02736, EC 1.1.1.363, 1.1.1.49). Catalysed by glucose-6-phosphate 1-dehydrogenase: zwf (hmeg3_17860), zwf (hmeg3_19110).
D-Glucono-1,5-lactone 6-phosphate <=> 6-Phospho-D-gluconate. D-Glucono-1,5-lactone 6-phosphate + H2O <=> 6-Phospho-D-gluconate (R02035, EC 3.1.1.31). Catalysed by 6-phosphogluconolactonase: hmeg3_15590.
beta-D-Glucose 6-phosphate <=> D-Glucono-1,5-lactone 6-phosphate. beta-D-Glucose 6-phosphate + NAD+ <=> D-Glucono-1,5-lactone 6-phosphate + NADH + H+ (R10907, EC 1.1.1.363). Catalysed by glucose-6-phosphate 1-dehydrogenase: zwf.
alpha-D-Glucose 6-phosphate <=> beta-D-Fructose 6-phosphate (R02740, EC 5.3.1.9). Catalysed by glucose-6-phosphate isomerase: hmeg3_17855.
alpha-D-Glucose 6-phosphate <=> D-Fructose 6-phosphate (R13199, EC 5.3.1.9). Catalysed by glucose-6-phosphate isomerase: hmeg3_17855.
D-Glucose 1-phosphate <=> D-Glucose 6-phosphate (R08639, EC 5.4.2.2). Catalysed by phosphoglucomutase: hmeg3_12485; phosphomannomutase / phosphoglucomutase: hmeg3_21155.
D-Glucose 6-phosphate <=> D-Glucose. ATP + D-Glucose <=> ADP + D-Glucose 6-phosphate (R00299, EC 2.7.1.2). Catalysed by glucokinase: hmeg3_19115.
D-Glucono-1,5-lactone <=> D-Gluconic acid. D-Glucono-1,5-lactone + H2O <=> D-Gluconic acid (R01519, EC 3.1.1.17). Catalysed by gluconolactonase: hmeg3_24050.
D-Gluconic acid <=> 6-Phospho-D-gluconate. ATP + D-Gluconic acid <=> ADP + 6-Phospho-D-gluconate (R01737, EC 2.7.1.12). Catalysed by gluconokinase: gntK (hmeg3_05105).
D-Glucose 6-phosphate <=> D-Fructose 6-phosphate (R00771, EC 5.3.1.9). Catalysed by glucose-6-phosphate isomerase: hmeg3_17855.
1D-myo-Inositol 3-phosphate <=> myo-Inositol. 1D-myo-Inositol 3-phosphate + H2O <=> myo-Inositol + Orthophosphate (R01187, EC 3.1.3.25). Catalysed by myo-inositol-1(or 4)-monophosphatase: hmeg3_14020.
Starch <=> D-Glucose 1-phosphate. Starch + Orthophosphate <=> Amylose + D-Glucose 1-phosphate (R02111, EC 2.4.1.1). Catalysed by 4-alpha-glucanotransferase: malQ (hmeg3_11345).
Starch <=> Maltose + Dextrin. Starch <=> Dextrin + Maltose (R02112, EC 3.2.1.1). Catalysed by maltose alpha-D-glucosyltransferase / alpha-amylase: treS (hmeg3_11325).
Maltodextrin <=> Maltose. Maltodextrin + H2O <=> Maltose (R11262, EC 3.2.1.1). Catalysed by maltose alpha-D-glucosyltransferase / alpha-amylase: treS.
L-Homoserine <=> O-Succinyl-L-homoserine. Succinyl-CoA + L-Homoserine <=> CoA + O-Succinyl-L-homoserine (R01777, EC 2.3.1.46). Catalysed by homoserine O-acetyltransferase/O-succinyltransferase: hmeg3_13705, hmeg3_20780, hmeg3_22975; homoserine O-succinyltransferase/O-acetyltransferase: hmeg3_11745.
Succinate <=> Succinyl-CoA. ATP + Succinate + CoA <=> ADP + Orthophosphate + Succinyl-CoA (R00405, EC 6.2.1.5). Catalysed by succinyl-CoA synthetase alpha subunit: hmeg3_20145; succinyl-CoA synthetase beta subunit: hmeg3_20150.
Succinate <=> Fumarate. Quinone + Succinate <=> Hydroquinone + Fumarate (R02164, EC 1.3.5.1). Catalysed by succinate dehydrogenase flavoprotein subunit: hmeg3_08760; succinate dehydrogenase iron-sulfur subunit: sdhB (hmeg3_08765); succinate dehydrogenase cytochrome b subunit: sdhC (hmeg3_08750); succinate dehydrogenase membrane anchor subunit: sdhD (hmeg3_08755).
Succinate <=> Succinyl-CoA. Succinyl-CoA + Acetate <=> Acetyl-CoA + Succinate (R10343, EC 2.8.3.18). Catalysed by succinyl-CoA:acetate CoA-transferase: hmeg3_18625.
L-Threonine <=> 2-Oxobutanoate. L-Threonine <=> 2-Oxobutanoate + Ammonia (R00996, EC 4.3.1.19). Catalysed by threonine dehydratase: ilvA, hmeg3_07620, hmeg3_23875, hmeg3_24390.
Penicillin <=> 6-Aminopenicillanate. Penicillin + H2O <=> Carboxylate + 6-Aminopenicillanate (R02170, EC 3.5.1.11). Catalysed by penicillin G amidase: hmeg3_19730.
Penicillin <=> Penicilloic acid. Penicillin + H2O <=> Penicilloic acid (R06363, EC 3.5.2.6). Catalysed by beta-lactamase class A: hmeg3_07395.
Fe-coproporphyrin III <=> Coproporphyrin III. Fe-coproporphyrin III + 2 H+ <=> Coproporphyrin III + Fe2+ (R11329, EC 4.99.1.9). Catalysed by protoporphyrin/coproporphyrin ferrochelatase: hmeg3_20395.
Aminofructose 6-phosphate <=> Iminoerythrose 4-phosphate. Aminofructose 6-phosphate + D-Ribose 5-phosphate <=> Iminoerythrose 4-phosphate + Sedoheptulose 7-phosphate (R06590, EC 2.2.1.1). Catalysed by transketolase: tkt, hmeg3_21570, hmeg3_21575.
AMP <=> ADP. ATP + AMP <=> 2 ADP (R00127, EC 2.7.4.3). Catalysed by adenylate kinase: hmeg3_18380.
IMP <=> 1-(5'-Phosphoribosyl)-5-formamido-4-imidazolecarboxamide. IMP + H2O <=> 1-(5'-Phosphoribosyl)-5-formamido-4-imidazolecarboxamide (R01127, EC 3.5.4.10). Catalysed by phosphoribosylaminoimidazolecarboxamide formyltransferase / IMP cyclohydrolase: hmeg3_21645.
IMP <=> Xanthosine 5'-phosphate. IMP + NAD+ + H2O <=> Xanthosine 5'-phosphate + NADH + H+ (R01130, EC 1.1.1.205). Catalysed by IMP dehydrogenase: hmeg3_10075.
Xanthosine 5'-phosphate <=> Xanthosine. Xanthosine 5'-phosphate + H2O <=> Xanthosine + Orthophosphate (R02719, EC 3.1.3.5). Catalysed by 5'-nucleotidase: hmeg3_03100; 5'/3'-nucleotidase: hmeg3_08820.
Xanthosine <=> Xanthine. Xanthosine + Orthophosphate <=> Xanthine + alpha-D-Ribose 1-phosphate (R02297, EC 2.4.2.1). Catalysed by purine/pyrimidine-nucleoside phosphorylase: hmeg3_06860.
L-Asparagine <=> L-Aspartate. L-Asparagine + H2O <=> L-Aspartate + Ammonia (R00485, EC 3.5.1.1, 3.5.1.38). Catalysed by L-asparaginase: hmeg3_02730, hmeg3_04235; glutamin-(asparagin-)ase: hmeg3_17630; L-asparaginase / beta-aspartyl-peptidase: hmeg3_16305.
Sulfate <=> Adenylyl sulfate. ATP + Sulfate <=> Diphosphate + Adenylyl sulfate (R00529, EC 2.7.7.4). Catalysed by sulfate adenylyltransferase subunit 1: hmeg3_15315; sulfate adenylyltransferase subunit 2: hmeg3_15310.
N-Acetylornithine <=> L-Ornithine. N-Acetylornithine + H2O <=> Acetate + L-Ornithine (R00669, EC 3.5.1.16). Catalysed by acetylornithine deacetylase: argE (hmeg3_01860), argE (hmeg3_09245).
Ethanol <=> Acetaldehyde. Ethanol + NAD+ <=> Acetaldehyde + NADH + H+ (R00754, EC 1.1.1.1). Catalysed by S-(hydroxymethyl)glutathione dehydrogenase / alcohol dehydrogenase: hmeg3_12860; alcohol dehydrogenase, propanol-preferring: hmeg3_11490.
5-Phosphoribosylamine <=> 5-Phospho-alpha-D-ribose 1-diphosphate. 5-Phosphoribosylamine + Diphosphate + L-Glutamate <=> L-Glutamine + 5-Phospho-alpha-D-ribose 1-diphosphate + H2O (R01072, EC 2.4.2.14). Catalysed by amidophosphoribosyltransferase: hmeg3_17185.
L-Leucine <=> 4-Methyl-2-oxopentanoate. L-Leucine + 2-Oxoglutarate <=> 4-Methyl-2-oxopentanoate + L-Glutamate (R01090, EC 2.6.1.42). Catalysed by branched-chain amino acid aminotransferase: hmeg3_20100.
Butanoyl-CoA <=> Crotonoyl-CoA. Butanoyl-CoA + FAD <=> FADH2 + Crotonoyl-CoA (R01175, EC 1.3.8.7). Catalysed by acyl-CoA dehydrogenase: hmeg3_12910.
alpha-D-Glucose <=> beta-D-Glucose (R01602, EC 5.1.3.3). Catalysed by aldose 1-epimerase: hmeg3_16495, hmeg3_19030.
beta-D-Glucose <=> beta-D-Glucose 6-phosphate. ATP + beta-D-Glucose <=> ADP + beta-D-Glucose 6-phosphate (R01600, EC 2.7.1.2). Catalysed by glucokinase: hmeg3_19115.
Apo-[acyl-carrier protein] <=> Acyl-carrier protein. CoA + Apo-[acyl-carrier protein] <=> Adenosine 3',5'-bisphosphate + Acyl-carrier protein (R01625, EC 2.7.8.7). Catalysed by holo-[acyl-carrier protein] synthase: hmeg3_16655.
alpha-D-Glucose <=> alpha-D-Glucose 6-phosphate. ATP + alpha-D-Glucose <=> ADP + alpha-D-Glucose 6-phosphate (R01786, EC 2.7.1.2). Catalysed by glucokinase: hmeg3_19115.
N-Acetylornithine <=> N-Acetyl-L-glutamate 5-semialdehyde. N-Acetylornithine + 2-Oxoglutarate <=> N-Acetyl-L-glutamate 5-semialdehyde + L-Glutamate (R02283, EC 2.6.1.11). Catalysed by acetylornithine/N-succinyldiaminopimelate aminotransferase: hmeg3_17465.
(S)-3-Hydroxybutanoyl-CoA <=> Crotonoyl-CoA. (S)-3-Hydroxybutanoyl-CoA <=> Crotonoyl-CoA + H2O (R03026, EC 4.2.1.17). Catalysed by enoyl-CoA hydratase: hmeg3_04480.
(S)-2-Methylbutanoyl-CoA <=> 2-Methylbut-2-enoyl-CoA. (S)-2-Methylbutanoyl-CoA + Acceptor <=> 2-Methylbut-2-enoyl-CoA + Reduced acceptor (R03172, EC 1.3.8.7). Catalysed by acyl-CoA dehydrogenase: hmeg3_12910.
5-Phosphoribosylamine <=> 5'-Phosphoribosylglycinamide. ATP + 5-Phosphoribosylamine + Glycine <=> ADP + Orthophosphate + 5'-Phosphoribosylglycinamide (R04144, EC 6.3.4.13). Catalysed by phosphoribosylamine---glycine ligase: hmeg3_18810.
5'-Phosphoribosylglycinamide <=> 5'-Phosphoribosyl-N-formylglycinamide. 10-Formyltetrahydrofolate + 5'-Phosphoribosylglycinamide <=> Tetrahydrofolate + 5'-Phosphoribosyl-N-formylglycinamide (R04325, EC 2.1.2.2). Catalysed by phosphoribosylglycinamide formyltransferase 1: hmeg3_18350.
5'-Phosphoribosyl-N-formylglycinamide <=> 2-(Formamido)-N1-(5'-phosphoribosyl)acetamidine. ATP + 5'-Phosphoribosyl-N-formylglycinamide + L-Glutamine + H2O <=> ADP + Orthophosphate + 2-(Formamido)-N1-(5'-phosphoribosyl)acetamidine + L-Glutamate (R04463, EC 6.3.5.3). Catalysed by phosphoribosylformylglycinamidine synthase: hmeg3_10630.
2-(Formamido)-N1-(5'-phosphoribosyl)acetamidine <=> Aminoimidazole ribotide. ATP + 2-(Formamido)-N1-(5'-phosphoribosyl)acetamidine <=> ADP + Orthophosphate + Aminoimidazole ribotide (R04208, EC 6.3.3.1). Catalysed by phosphoribosylformylglycinamidine cyclo-ligase: hmeg3_20275.
Aminoimidazole ribotide <=> 5-Carboxyamino-1-(5-phospho-D-ribosyl)imidazole. ATP + Aminoimidazole ribotide + HCO3- <=> ADP + Orthophosphate + 5-Carboxyamino-1-(5-phospho-D-ribosyl)imidazole (R07404, EC 6.3.4.18). Catalysed by 5-(carboxyamino)imidazole ribonucleotide synthase: hmeg3_20055.
5-Carboxyamino-1-(5-phospho-D-ribosyl)imidazole <=> 1-(5-Phospho-D-ribosyl)-5-amino-4-imidazolecarboxylate (R07405, EC 5.4.99.18). Catalysed by 5-(carboxyamino)imidazole ribonucleotide mutase: purE (hmeg3_20060).
1-(5-Phospho-D-ribosyl)-5-amino-4-imidazolecarboxylate <=> 1-(5'-Phosphoribosyl)-5-amino-4-(N-succinocarboxamide)-imidazole. ATP + 1-(5-Phospho-D-ribosyl)-5-amino-4-imidazolecarboxylate + L-Aspartate <=> ADP + Orthophosphate + 1-(5'-Phosphoribosyl)-5-amino-4-(N-succinocarboxamide)-imidazole (R04591, EC 6.3.2.6). Catalysed by phosphoribosylaminoimidazole-succinocarboxamide synthase: hmeg3_20070.
1-(5'-Phosphoribosyl)-5-amino-4-(N-succinocarboxamide)-imidazole <=> 1-(5'-Phosphoribosyl)-5-amino-4-imidazolecarboxamide. 1-(5'-Phosphoribosyl)-5-amino-4-(N-succinocarboxamide)-imidazole <=> Fumarate + 1-(5'-Phosphoribosyl)-5-amino-4-imidazolecarboxamide (R04559, EC 4.3.2.2). Catalysed by adenylosuccinate lyase: hmeg3_20005.
1-(5'-Phosphoribosyl)-5-amino-4-imidazolecarboxamide <=> 1-(5'-Phosphoribosyl)-5-formamido-4-imidazolecarboxamide. 10-Formyltetrahydrofolate + 1-(5'-Phosphoribosyl)-5-amino-4-imidazolecarboxamide <=> Tetrahydrofolate + 1-(5'-Phosphoribosyl)-5-formamido-4-imidazolecarboxamide (R04560, EC 2.1.2.3). Catalysed by phosphoribosylaminoimidazolecarboxamide formyltransferase / IMP cyclohydrolase: hmeg3_21645.
5'-Phosphoribosylglycinamide <=> 5'-Phosphoribosyl-N-formylglycinamide. Formate + ATP + 5'-Phosphoribosylglycinamide <=> ADP + Orthophosphate + 5'-Phosphoribosyl-N-formylglycinamide (R06974, EC 6.3.1.21). Catalysed by phosphoribosylglycinamide formyltransferase 2: hmeg3_10180.
(2S,3S)-3-Hydroxy-2-methylbutanoyl-CoA <=> 2-Methylbut-2-enoyl-CoA. (2S,3S)-3-Hydroxy-2-methylbutanoyl-CoA <=> 2-Methylbut-2-enoyl-CoA + H2O (R04204, EC 4.2.1.17). Catalysed by enoyl-CoA hydratase: hmeg3_04480.
2-Octaprenyl-6-methoxy-1,4-benzoquinone <=> 2-Octaprenyl-3-methyl-6-methoxy-1,4-benzoquinone. 2-Octaprenyl-6-methoxy-1,4-benzoquinone + S-Adenosyl-L-methionine <=> 2-Octaprenyl-3-methyl-6-methoxy-1,4-benzoquinone + S-Adenosyl-L-homocysteine (R04990). Catalysed by demethylmenaquinone methyltransferase / 2-methoxy-6-polyprenyl-1,4-benzoquinol methylase: hmeg3_04395.
2-Octaprenyl-3-methyl-5-hydroxy-6-methoxy-1,4-benzoquinone <=> Ubiquinone-8. 2-Octaprenyl-3-methyl-5-hydroxy-6-methoxy-1,4-benzoquinone + S-Adenosyl-L-methionine <=> Ubiquinone-8 + S-Adenosyl-L-homocysteine (R05614, EC 2.1.1.64). Catalysed by 2-polyprenyl-6-hydroxyphenyl methylase / 3-demethylubiquinone-9 3-methyltransferase: hmeg3_18015.
UDP-glucose <=> D-Glucose 1-phosphate. UTP + D-Glucose 1-phosphate <=> Diphosphate + UDP-glucose (R00289, EC 2.7.7.9). Catalysed by UTP--glucose-1-phosphate uridylyltransferase: galU (hmeg3_09890), galU (hmeg3_12500).
D-Fructose <=> D-Fructose 6-phosphate. ATP + D-Fructose <=> ADP + D-Fructose 6-phosphate (R00760, EC 2.7.1.4). Catalysed by fructokinase: hmeg3_21515.
UDP-glucose <=> alpha,alpha'-Trehalose 6-phosphate. UDP-glucose + alpha-D-Glucose 6-phosphate <=> UDP + alpha,alpha'-Trehalose 6-phosphate (R02737, EC 2.4.1.15). Catalysed by trehalose 6-phosphate synthase: otsA (hmeg3_22425).
alpha,alpha'-Trehalose 6-phosphate <=> alpha,alpha-Trehalose. alpha,alpha'-Trehalose 6-phosphate + H2O <=> alpha,alpha-Trehalose + Orthophosphate (R02778, EC 3.1.3.12). Catalysed by trehalose 6-phosphate phosphatase: otsB (hmeg3_22435).
Prephytoene diphosphate <=> all-trans-Phytoene + Diphosphate (R07270, EC 2.5.1.32). Catalysed by 15-cis-phytoene synthase: hpnD.
Enzyme N6-(dihydrolipoyl)lysine + NAD+ <=> Enzyme N6-(lipoyl)lysine + NADH + H+ (R07618, EC 1.8.1.4). Catalysed by dihydrolipoyl dehydrogenase: lpdA.

Other genes on the map:
hmeg3_16750: phosphate acyltransferase [K03621; EC 2.3.1.274]
hmeg3_11675: ornithine monooxygenase [K10531; EC 1.14.13.195, 1.14.13.196]

Name of this pathway: Biosynthesis of secondary metabolites - Herbaspirillum sp. meg3
KEGG pathway hee01110

Modules complete in this genome:
Valine/isoleucine biosynthesis, pyruvate => valine / 2-oxobutanoate => isoleucine (M00019)
Shikimate pathway, phosphoenolpyruvate + erythrose-4P => chorismate (M00022)
Tryptophan biosynthesis, chorismate => tryptophan (M00023)
Phenylalanine biosynthesis, chorismate => phenylpyruvate => phenylalanine (M00024)
Riboflavin biosynthesis, plants and bacteria, GTP => riboflavin/FMN/FAD (M00125)
Histidine biosynthesis, PRPP => histidine (M00026)
Glyoxylate cycle (M00012)
Ubiquinone biosynthesis, prokaryotes, chorismate (+ polyprenyl-PP) => ubiquinol (M00117)
Threonine biosynthesis, aspartate => homoserine => threonine (M00018)
Heme biosynthesis, plants and bacteria, glutamate => heme (M00121)
Leucine biosynthesis, 2-oxoisovalerate => 2-oxoisocaproate (M00432)
dTDP-L-Rha biosynthesis, Glc-1P => dTDP-L-Rha (M00793)
